EMBL GEMs Campylobacter lari RM2100 RM2100 ATCC BAA 1060D: Amino acids and related molecules
Organism: Campylobacter lari RM2100 RM2100 ATCC BAA 1060D
5 reactions and 3 genes.
The model file names no subsystems; reactions are grouped by the subsystem or pathway that their identifiers have in BiGG, VMH, KEGG or MetaCyc, so a group may be only a fragment of its pathway.

1. Dihydroxy acid dehydratase  2 3 dihydroxy 3 methylpentanoate
   (R)-2,3-Dihydroxy-3-methylpentanoate -> H2O + R 2 Oxo 3 methylpentanoate  (cytosol)
   Genes: WP_012662227.1

2. Isoleucine dehydrogenase, EC 1.4.1.20, 1.4.1.9
   H2O + L-Isoleucine + Nicotinamide adenine dinucleotide <-> H+ + Nicotinamide adenine dinucleotide - reduced + Ammonium + R 2 Oxo 3 methylpentanoate  (cytosol)

3. Histidinol phosphate transaminase, EC 2.6.1.9
   L-Glutamate + 3-(Imidazol-4-yl)-2-oxopropyl phosphate -> 2-Oxoglutarate + H+ + L-Histidinol phosphate  (cytosol)
   Genes: WP_012662057.1

4. PSP D, EC 3.1.3.3
   H2O + D-O-Phosphoserine -> Phosphate + D-Serine  (cytosol)
   Genes: WP_012662065.1

5. 5 deoxyribos 5 ylhomocysteinase, EC 4.4.1.21
   H2O + S-Ribosyl-L-homocysteine -> L-Homocysteine + D-Ribose  (cytosol)

Genes: WP_012662227.1, WP_012662057.1, WP_012662065.1